Pathway: D-Amino acid metabolism - Xanthomonas sp. CPBF 426
KEGG pathway xaz00470
Organism: Xanthomonas sp. CPBF 426 (Prokaryotes > Bacteria > other Gammaproteobacteria > Xanthomonas)
Derived from the reference map by orthology, which does not show that the pathway is active here.
Only part of this genome's gene assignments is listed here.
Class: Metabolism > Metabolism of other amino acids

Reactions:
  cis-4-Hydroxy-D-proline => 1-Pyrroline-4-hydroxy-2-carboxylate. cis-4-Hydroxy-D-proline + Acceptor <=> 1-Pyrroline-4-hydroxy-2-carboxylate + Reduced acceptor (R11428, EC 1.5.99.-). Catalysed by D-hydroxyproline dehydrogenase subunit beta: XSP_002435.
  L-Alanine <=> D-Alanine (R00401, EC 5.1.1.1). Catalysed by alanine racemase: alr (XSP_003422).
